Vitamin B6 metabolism - Streptococcus pneumoniae Taiwan19F-14 (serotype 19F)
KEGG pathway snt00750
Organism: Streptococcus pneumoniae Taiwan19F-14 (serotype 19F) (Prokaryotes > Bacteria > Bacilli > Streptococcus)
Derived from the reference map by orthology, which does not show that the pathway is active here.
Class: Metabolism > Metabolism of cofactors and vitamins

Reactions
- D-Ribose 5-phosphate + D-Glyceraldehyde 3-phosphate + L-Glutamine => Pyridoxal phosphate. D-Ribose 5-phosphate + D-Glyceraldehyde 3-phosphate + L-Glutamine <=> Pyridoxal phosphate + L-Glutamate + 3 H2O + Orthophosphate (R10089, EC 4.3.3.6). Catalysed by pyridoxal 5'-phosphate synthase pdxS subunit: SPT_0807; pyridoxal 5'-phosphate synthase pdxT subunit: SPT_0808.
- O-Phospho-4-hydroxy-L-threonine => 4-Hydroxy-L-threonine. O-Phospho-4-hydroxy-L-threonine + H2O <=> 4-Hydroxy-L-threonine + Orthophosphate (R05086, EC 4.2.3.1). Catalysed by threonine synthase: thrC (SPT_2061).
- Pyridoxal => Pyridoxal phosphate. ATP + Pyridoxal <=> ADP + Pyridoxal phosphate (R00174, EC 2.7.1.35). Catalysed by pyridoxine kinase: SPT_1536.
- Pyridoxine => Pyridoxine phosphate. ATP + Pyridoxine <=> ADP + Pyridoxine phosphate (R01909, EC 2.7.1.35). Catalysed by pyridoxine kinase: SPT_1536.
- Pyridoxamine => Pyridoxamine phosphate. ATP + Pyridoxamine <=> ADP + Pyridoxamine phosphate (R02493, EC 2.7.1.35). Catalysed by pyridoxine kinase: SPT_1536.

Modules complete in this genome
- Pyridoxal phosphate biosynthesis, R5P + glyceraldehyde-3P + glutamine => pyridoxal-P (M00916)
